One subsystem of OGalacModel (HelgeMonsson/MasterThesis), a genome-scale metabolic model of Escherichia coli str. K-12 substr. MG1655: 29 reactions and 25 genes.
The model file names no subsystems; reactions are grouped by the subsystem or pathway that their identifiers have in BiGG, VMH, KEGG or MetaCyc, so a group may be only a fragment of its pathway.

1. Phosphoribosylaminoimidazole carboxylase (mutase rxn), EC 5.4.99.18
   5-amino-1-(5-phospho-D-ribosyl)imidazole-4-carboxylate ⇌ 5-phosphoribosyl-5-carboxyaminoimidazole  (cytosol)
   Genes: purE [b0523]

2. Aspartate carbamoyltransferase, EC 2.1.3.2
   L-Aspartate + Carbamoyl phosphate → N-Carbamoyl-L-aspartate + H+ + Phosphate  (cytosol)
   Genes: (pyrI [b4244] and pyrB [b4245]) or pyrB [b4245]

3. Dihydroorotase, EC 3.5.2.3
   (S)-Dihydroorotate + H2O ⇌ N-Carbamoyl-L-aspartate + H+  (cytosol)
   Genes: pyrC [b1062]

4. CTP synthase (glutamine), EC 6.3.4.2
   ATP + L-Glutamine + H2O + UTP → ADP + CTP + L-Glutamate + 2 H+ + Phosphate  (cytosol)
   Genes: pyrG [b2780]

5. Dihydoorotic acid dehydrogenase (quinone8)
   (S)-Dihydroorotate + Ubiquinone-8 → Orotate + Ubiquinol-8  (cytosol)
   Genes: pyrD [b0945]

6. Orotate phosphoribosyltransferase, EC 2.4.2.10
   Orotidine 5'-phosphate + Diphosphate ⇌ Orotate + 5-Phospho-alpha-D-ribose 1-diphosphate  (cytosol)
   Genes: pyrE [b3642]

7. Glutamine phosphoribosyldiphosphate amidotransferase, EC 2.4.2.14
   L-Glutamine + H2O + 5-Phospho-alpha-D-ribose 1-diphosphate → L-Glutamate + Diphosphate + 5-Phospho-beta-D-ribosylamine  (cytosol)
   Genes: purF [b2312]

8. Phosphoribosylglycinamide synthase, EC 6.3.4.13
   ATP + Glycine + 5-Phospho-beta-D-ribosylamine ⇌ ADP + N1-(5-Phospho-D-ribosyl)glycinamide + H+ + Phosphate  (cytosol)
   Genes: purD [b4005]

9. Phosphoribosylglycinamide formyltransferase, EC 2.1.2.2
   10-Formyltetrahydrofolate + N1-(5-Phospho-D-ribosyl)glycinamide ⇌ N2-Formyl-N1-(5-phospho-D-ribosyl)glycinamide + H+ + 5,6,7,8-Tetrahydrofolate  (cytosol)
   Genes: purN [b2500]

10. Phosphoribosylformylglycinamidine synthase, EC 6.3.5.3
   ATP + N2-Formyl-N1-(5-phospho-D-ribosyl)glycinamide + L-Glutamine + H2O → ADP + 2-(Formamido)-N1-(5-phospho-D-ribosyl)acetamidine + L-Glutamate + H+ + Phosphate  (cytosol)
   Genes: purL [b2557]

11. Phosphoribosylaminoimidazole synthase, EC 6.3.3.1
   ATP + 2-(Formamido)-N1-(5-phospho-D-ribosyl)acetamidine → ADP + 5-amino-1-(5-phospho-D-ribosyl)imidazole + 2 H+ + Phosphate  (cytosol)
   Genes: purM [b2499]

12. Phosphoribosylaminoimidazole carboxylase, EC 6.3.4.18
   5-amino-1-(5-phospho-D-ribosyl)imidazole + ATP + Bicarbonate → 5-phosphoribosyl-5-carboxyaminoimidazole + ADP + H+ + Phosphate  (cytosol)
   Genes: purK [b0522]

13. Phosphoribosylaminoimidazolecarboxamide formyltransferase, EC 2.1.2.3
   10-Formyltetrahydrofolate + 5-Amino-1-(5-Phospho-D-ribosyl)imidazole-4-carboxamide ⇌ 5-Formamido-1-(5-phospho-D-ribosyl)imidazole-4-carboxamide + 5,6,7,8-Tetrahydrofolate  (cytosol)
   Genes: purH [b4006]

14. IMP cyclohydrolase, EC 2.1.2.3, 3.5.4.10
   H2O + IMP ⇌ 5-Formamido-1-(5-phospho-D-ribosyl)imidazole-4-carboxamide  (cytosol)
   Genes: purH [b4006]

15. GAR transformylase-T, EC 2.1.2, 2.1.2.-
   ATP + Formate + N1-(5-Phospho-D-ribosyl)glycinamide → ADP + N2-Formyl-N1-(5-phospho-D-ribosyl)glycinamide + H+ + Phosphate  (cytosol)
   Genes: purT [b1849]

16. Dihydroorotic acid (menaquinone-8)
   (S)-Dihydroorotate + Menaquinone 8 → Menaquinol 8 + Orotate  (cytosol)
   Genes: pyrD [b0945]

17. Orotidine-5'-phosphate decarboxylase, EC 4.1.1.23
   H+ + Orotidine 5'-phosphate → CO2 + UMP  (cytosol)
   Genes: pyrF [b1281]

18. Purine Nucleoside Phorphoramidase
   GMP-N-?-(N-?-acetyl lysine methyl ester) 5'-phosphoramidate + H2O → GMP + N-?-acetyl lysine methyl ester  (cytosol)
   Genes: hinT [b1103]

19. GMP reductase, EC 1.7.1.7
   GMP + 2 H+ + Nicotinamide adenine dinucleotide phosphate - reduced → IMP + Nicotinamide adenine dinucleotide phosphate + Ammonium  (cytosol)
   Genes: guaC [b0104]

20. Adenylosuccinate synthase, EC 6.3.4.4
   L-Aspartate + GTP + IMP → N6-(1,2-Dicarboxyethyl)-AMP + GDP + 2 H+ + Phosphate  (cytosol)
   Genes: purA [b4177]

21. Adenylsuccinate lyase, EC 4.3.2.2
   N6-(1,2-Dicarboxyethyl)-AMP ⇌ AMP + Fumarate  (cytosol)
   Genes: purB [b1131]

22. Adenylosuccinate lyase, EC 4.3.2.2
   (S)-2-[5-Amino-1-(5-phospho-D-ribosyl)imidazole-4-carboxamido]succinate ⇌ 5-Amino-1-(5-Phospho-D-ribosyl)imidazole-4-carboxamide + Fumarate  (cytosol)
   Genes: purB [b1131]

23. Fumarate dependent DHORD, EC 1.3.98.1
   (S)-Dihydroorotate + Fumarate → Orotate + Succinate  (cytosol)

24. IMP dehydrogenase, EC 1.1.1.205
   H2O + IMP + Nicotinamide adenine dinucleotide → H+ + Nicotinamide adenine dinucleotide - reduced + Xanthosine 5'-phosphate  (cytosol)
   Genes: guaB [b2508]

25. GMP synthase, EC 6.3.5.2
   ATP + Ammonium + Xanthosine 5'-phosphate → AMP + GMP + 2 H+ + Diphosphate  (cytosol)
   Genes: guaA [b2507]

26. GMP synthase, EC 6.3.5.2
   ATP + L-Glutamine + H2O + Xanthosine 5'-phosphate → AMP + L-Glutamate + GMP + 2 H+ + Diphosphate  (cytosol)
   Genes: guaA [b2507]

27. Phosphoribosylaminoimidazolesuccinocarboxamide synthase, EC 6.3.2.6
   5-amino-1-(5-phospho-D-ribosyl)imidazole-4-carboxylate + L-Aspartate + ATP → (S)-2-[5-Amino-1-(5-phospho-D-ribosyl)imidazole-4-carboxamido]succinate + ADP + H+ + Phosphate  (cytosol)
   Genes: purC [b2476]

28. Pseudouridine kinase
   ATP + Pseudouridine → ADP + H+ + Pseudouridine 5 phosphate  (cytosol)
   Genes: psuK [b2166]

29. YUMP synthetase
   Alpha-D-Ribose 5-phosphate + Uracil ⇌ H2O + Pseudouridine 5 phosphate  (cytosol)
   Genes: psuG [b2165]

Subsystem: Purine and Pyrimidine Biosynthesis